Peptidoglycan biosynthesis - Cellulomonas sp. ES6
KEGG pathway cele00550
Organism: Cellulomonas sp. ES6 (Prokaryotes > Bacteria > Actinomycetota > Cellulomonas)
Derived from the reference map by orthology, which does not show that the pathway is active here.
Only part of this genome's gene assignments is listed here.
Class: Metabolism > Glycan biosynthesis and metabolism

## Reactions
- UDP-N-acetylmuramate => UDP-N-acetylmuramoyl-L-alanine. ATP + UDP-N-acetylmuramate + L-Alanine <=> ADP + Orthophosphate + UDP-N-acetylmuramoyl-L-alanine (R03193, EC 6.3.2.8). Catalysed by UDP-N-acetylmuramate--alanine ligase: murC (P9841_18690).
- UDP-N-acetylmuramoyl-L-alanine => UDP-N-acetylmuramoyl-L-alanyl-D-glutamate. ATP + UDP-N-acetylmuramoyl-L-alanine + D-Glutamate <=> ADP + Orthophosphate + UDP-N-acetylmuramoyl-L-alanyl-D-glutamate (R02783, EC 6.3.2.9). Catalysed by UDP-N-acetylmuramoylalanine--D-glutamate ligase: murD (P9841_18675).
- UDP-N-acetylmuramoyl-L-alanyl-gamma-D-glutamyl-L-lysine + D-Alanyl-D-alanine => UDPMurNAc(oyl-L-Ala-D-gamma-Glu-L-Lys-D-Ala-D-Ala). ATP + UDP-N-acetylmuramoyl-L-alanyl-gamma-D-glutamyl-L-lysine + D-Alanyl-D-alanine <=> ADP + Orthophosphate + UDPMurNAc(oyl-L-Ala-D-gamma-Glu-L-Lys-D-Ala-D-Ala) (R04573, EC 6.3.2.10). Catalysed by UDP-N-acetylmuramoyl-tripeptide--D-alanyl-D-alanine ligase: murF (P9841_18665).
- UDPMurNAc(oyl-L-Ala-D-gamma-Glu-L-Lys-D-Ala-D-Ala) + di-trans,poly-cis-Undecaprenyl phosphate => MurAc(oyl-L-Ala-D-gamma-Glu-L-Lys-D-Ala-D-Ala)-diphospho-undecaprenol. UDPMurNAc(oyl-L-Ala-D-gamma-Glu-L-Lys-D-Ala-D-Ala) + di-trans,poly-cis-Undecaprenyl phosphate <=> UMP + MurAc(oyl-L-Ala-D-gamma-Glu-L-Lys-D-Ala-D-Ala)-diphospho-undecaprenol (R05629, EC 2.7.8.13). Catalysed by phospho-N-acetylmuramoyl-pentapeptide-transferase: mraY (P9841_18670).
- UDP-N-acetylmuramoyl-L-alanyl-gamma-D-glutamyl-meso-2,6-diaminopimelate + D-Alanyl-D-alanine => UDP-N-acetylmuramoyl-L-alanyl-D-glutamyl-6-carboxy-L-lysyl-D-alanyl-D-alanine. ATP + UDP-N-acetylmuramoyl-L-alanyl-gamma-D-glutamyl-meso-2,6-diaminopimelate + D-Alanyl-D-alanine <=> ADP + Orthophosphate + UDP-N-acetylmuramoyl-L-alanyl-D-glutamyl-6-carboxy-L-lysyl-D-alanyl-D-alanine (R04617, EC 6.3.2.10). Catalysed by UDP-N-acetylmuramoyl-tripeptide--D-alanyl-D-alanine ligase: murF.
- UDP-N-acetylmuramoyl-L-alanyl-D-glutamyl-6-carboxy-L-lysyl-D-alanyl-D-alanine + di-trans,poly-cis-Undecaprenyl phosphate => Undecaprenyl-diphospho-N-acetylmuramoyl-L-alanyl-D-glutamyl-meso-2,6-diaminopimeloyl-D-alanyl-D-alanine. UDP-N-acetylmuramoyl-L-alanyl-D-glutamyl-6-carboxy-L-lysyl-D-alanyl-D-alanine + di-trans,poly-cis-Undecaprenyl phosphate <=> UMP + Undecaprenyl-diphospho-N-acetylmuramoyl-L-alanyl-D-glutamyl-meso-2,6-diaminopimeloyl-D-alanyl-D-alanine (R05630, EC 2.7.8.13). Catalysed by phospho-N-acetylmuramoyl-pentapeptide-transferase: mraY.

## Other genes on the map
- P9841_00095: M15 family metallopeptidase [K07260; EC 3.4.17.14]
- P9841_14495: M15 family metallopeptidase [K07260; EC 3.4.17.14]
